AGORA2 Ureaplasma urealyticum serovar 10 str ATCC 33699: Nucleotide interconversion
Organism: Ureaplasma urealyticum serovar 10 str ATCC 33699
35 reactions and 20 genes.

1. deoxycytidine kinase (ADAD), EC 2.7.1.74
   ATP + Deoxycytidine <=> ADP + dCMP + H+  (cytosol)

2. Cytidylate Kinase (dCMP) (CYTK2), EC 2.7.4.13, 2.7.4.14, 2.7.4.25
   ATP + dCMP <=> ADP + dCDP  (cytosol)
   Genes: WP_012560294.1 or UUR10_RS01710

3. adenylate kinase (dCTP) (ADK8)
   AMP + dCTP <=> ADP + dCDP  (cytosol)
   Genes: 565575.4.238_17.peg

4. Adenylate Kinase (ADK1), EC 2.7.4.3
   AMP + ATP <=> 2 ADP  (cytosol)
   Genes: 565575.4.238_17.peg

5. adenylate kinase (dTTP) (ADK10)
   AMP + dTTP <=> ADP + dTDP  (cytosol)
   Genes: 565575.4.238_17.peg

6. adenylate kinase (dUTP) (ADK11)
   AMP + dUTP <=> ADP + dUDP  (cytosol)
   Genes: 565575.4.238_17.peg

7. ATP:dUMP Phosphotransferase (URIDK3), EC 3.2.1.18
   ATP + dUMP <=> ADP + dUDP  (cytosol)
   Genes: (WP_004026384.1 or UUR10_RS01005) or WP_004026755.1

8. adenylate kinase (Inorganic triphosphate) (ADK2), EC 2.7.4.3
   AMP + triphosphate(5-) <=> ADP + Diphosphate  (cytosol)
   Genes: UUR10_RS01200 or WP_012560290.1

9. Adentylate Kinase (GTP) (ADK3), EC 2.7.4.10, 2.7.4.4
   AMP + GTP <=> ADP + GDP  (cytosol)
   Genes: 565575.4.238_17.peg

10. adenylate kinase (dATP) (ADK7)
   AMP + dATP <=> ADP + dADP  (cytosol)
   Genes: 565575.4.238_17.peg

11. guanylate kinase (GMPdATP) (GK2), EC 2.7.4.8
   dATP + GMP <=> dADP + GDP  (cytosol)
   Genes: WP_004026384.1 or UUR10_RS01005

12. ATP:AMP Phosphotransferase Ec:2.7.4.11 (r0345)
   ATP + dAMP(2-) <=> ADP + dADP  (cytosol)
   Genes: UUR10_RS01200 or WP_012560290.1

13. adenylate kinase (dGTP) (ADK9)
   AMP + dGTP <=> ADP + dGDP  (cytosol)
   Genes: 565575.4.238_17.peg

14. Deoxyguanylate Kinase (dGMP:ATP) (DGK1), EC 2.7.4.12, 2.7.4.13, 2.7.4.8
   ATP + dGMP <=> ADP + dGDP  (cytosol)
   Genes: (WP_004026384.1 or UUR10_RS01005) or (WP_004026384.1 or UUR10_RS01005)

15. 3, 5-Bisphosphate Nucleotidase (BPNT), EC 3.1.3.7, 3.1.3.97
   H2O + adenosine 3,5-bismonophosphate(4-) => AMP + phosphate  (cytosol)

16. CTP Synthase (NH3) (CTPS1), EC 6.3.4.2
   ATP + Ammonium + UTP => ADP + CTP + 2 H+ + phosphate  (cytosol)
   Genes: UUR10_RS01380 or WP_004025711.1

17. adenylate kinase (CTP) (ADK5)
   AMP + CTP <=> ADP + CDP  (cytosol)
   Genes: 565575.4.238_17.peg

18. Cytidylate Kinase (CMP) (CYTK1), EC 2.7.4.14, 2.7.4.25
   ATP + CMP <=> ADP + CDP  (cytosol)
   Genes: WP_012560294.1 or UUR10_RS01710

19. ATPcytidine 5-Phosphotransferase (CYTDK1), EC 2.7.1.213, 2.7.1.48
   ATP + Cytidine => ADP + CMP + H+  (cytosol)
   Genes: UUR10_RS01660 or WP_012560352.1

20. cytidine kinase (GTP) (CYTDK2), EC 2.7.1.213, 2.7.1.48
   Cytidine + GTP => CMP + GDP + H+  (cytosol)
   Genes: WP_012560352.1 or UUR10_RS01660

21. ITPcytidine 5-phosphotransferase (CYTDK3), EC 2.7.4.14
   Cytidine + ITP(3-) => CMP + H+ + IDP(3-)  (cytosol)
   Genes: UUR10_RS01710 or WP_012560294.1

22. UTPcytidine 5-phosphotransferase (CYTDK4), EC 2.7.1.48
   Cytidine + UTP => CMP + H+ + UDP  (cytosol)
   Genes: WP_012560352.1 or UUR10_RS01660

23. Deoxyadenosine Kinase (DADNK), EC 2.7.1.145, 2.7.1.74, 2.7.1.76
   ATP + 2-deoxyadenosine => ADP + dAMP(2-) + H+  (cytosol)
   Genes: UUR10_RS00475 and UUR10_RS00475

24. Deoxyuridine Kinase (ATP:Deoxyuridine) (DURIK1), EC 2.7.1.145, 2.7.1.21
   ATP + Deoxyuridine => ADP + dUMP + H+  (cytosol)
   Genes: WP_004025969.1 or UUR10_RS03405

25. Deoxyuridine Phosphorylase (DURIPP), EC 2.4.2.1, 2.4.2.2, 2.4.2.3, 2.4.2.4
   Deoxyuridine + phosphate <=> 2-Deoxy-D-ribose 1-phosphate + uracil  (cytosol)
   Genes: UUR10_RS01365 or UUR10_RS01850 or WP_004026174.1

26. Guanylate Kinase (GMP:ATP) (GK1), EC 2.7.4.8
   ATP + GMP <=> ADP + GDP  (cytosol)
   Genes: (UUR10_RS01005 or WP_004026384.1) or (WP_004026384.1 or UUR10_RS01005)

27. Inosine hydrolase (INSH), EC 3.2.2.8
   H2O + Inosine => Hypoxanthine + D-ribose  (cytosol)
   Genes: WP_004025792.1

28. ATP:nucleoside-phosphate phosphotransferase (NPPH)
   ATP + Nucleoside phosphate <=> ADP + Nucleoside diphosphate  (cytosol)
   Genes: UUR10_RS01005 or WP_004026384.1

29. Purine-Nucleoside Phosphorylase (Adenosine) (PUNP1), EC 2.4.2.1
   Adenosine + phosphate <=> Adenine + alpha-D-Ribose 1-phosphate  (cytosol)
   Genes: UUR10_RS01365 or WP_004026174.1

30. Purine-Nucleoside Phosphorylase (Xanthosine) (PUNP7), EC 2.4.2.-, 2.4.2.1
   phosphate + xanthosine <=> alpha-D-Ribose 1-phosphate + Xanthine  (cytosol)
   Genes: UUR10_RS01365 or WP_004026174.1

31. Thymidine Kinase (ATP:Thymidine) (TMDK1), EC 2.7.1.145, 2.7.1.21
   ATP + Thymidine => ADP + dTMP + H+  (cytosol)
   Genes: WP_004025969.1 or UUR10_RS03405

32. DTMP Kinase (DTMPK), EC 2.7.4.12, 2.7.4.13, 2.7.4.9
   ATP + dTMP => ADP + dTDP  (cytosol)
   Genes: UUR10_RS00100 or WP_004026755.1

33. UMP Kinase (UMPK), EC 2.7.4.14, 2.7.4.22, 2.7.4.4
   ATP + UMP <=> ADP + UDP  (cytosol)
   Genes: (WP_012560290.1 or UUR10_RS01200) or (WP_004026384.1 or UUR10_RS01005)

34. Uridine triphosphate:AMP phosphotransferase (UTPATPT), EC 2.7.4.10
   AMP + UTP <=> ADP + UDP  (cytosol)
   Genes: 565575.4.238_17.peg

35. ATP:Deoxyguanosine 5-Phosphotransferase (r0456), EC 2.7.1.113
   ATP + Deoxyguanosine => ADP + dGMP + H+  (cytosol)
   Genes: (UUR10_RS00475 and UUR10_RS00475) or UUR10_RS00475